One subsystem of AGORA2 Clostridium sp HGF2, a genome-scale metabolic model of Clostridium sp HGF2, version 2.01: 118 reactions and 108 genes.

1. Demand for ATP, Cytosolic
   ATP + H2O => ADP + H+ + phosphate  (cytosol)
   MetaNetX MNXR892

2. DNA replication
   => DNA replication  (cytosol)
   Genes: HMPREF9406_RS18945 and HMPREF9406_RS01455 and unknown gene and HMPREF9406_RS17535 and HMPREF9406_RS17555 and HMPREF9406_RS17645 and HMPREF9406_RS01045 and HMPREF9406_RS04770 and HMPREF9406_RS05555 and unknown gene and HMPREF9406_RS01070 and HMPREF9406_RS01390 and HMPREF9406_RS01385 and (HMPREF9406_RS03585 or HMPREF9406_RS01640) and HMPREF9406_RS17515 and (HMPREF9406_RS09730 or HMPREF9406_RS01110) and unknown gene and HMPREF9406_RS17520 and HMPREF9406_RS01460 and (HMPREF9406_RS11150 or HMPREF9406_RS19605) and HMPREF9406_RS17540 and HMPREF9406_RS04775 and (HMPREF9406_RS15085 or HMPREF9406_RS18805)

3. Protein biosynthesis
   => Protein biosynthesis  (cytosol)
   Genes: HMPREF9406_RS00795 and unknown gene and HMPREF9406_RS18875 and HMPREF9406_RS01510 and HMPREF9406_RS00815 and HMPREF9406_RS00805 and HMPREF9406_RS00935 and HMPREF9406_RS01125 and unknown gene and HMPREF9406_RS04755 and HMPREF9406_RS00910 and HMPREF9406_RS18965 and HMPREF9406_RS00900 and HMPREF9406_RS16085 and HMPREF9406_RS18900 and HMPREF9406_RS00855 and HMPREF9406_RS00810 and HMPREF9406_RS12255 and HMPREF9406_RS04750 and HMPREF9406_RS00925 and HMPREF9406_RS00870 and HMPREF9406_RS11500 and HMPREF9406_RS13280 and HMPREF9406_RS18390 and HMPREF9406_RS00985 and HMPREF9406_RS09575 and HMPREF9406_RS04760 and HMPREF9406_RS11495 and HMPREF9406_RS16840 and HMPREF9406_RS19110 and HMPREF9406_RS01000 and HMPREF9406_RS00850 and HMPREF9406_RS16080 and HMPREF9406_RS19015 and HMPREF9406_RS19060 and HMPREF9406_RS20255 and HMPREF9406_RS00915 and HMPREF9406_RS19035 and HMPREF9406_RS02000 and HMPREF9406_RS00895 and HMPREF9406_RS01135 and HMPREF9406_RS15065 and HMPREF9406_RS00890 and HMPREF9406_RS19330 and HMPREF9406_RS09615 and HMPREF9406_RS00860 and HMPREF9406_RS07465 and HMPREF9406_RS18385 and HMPREF9406_RS00885 and HMPREF9406_RS05195 and HMPREF9406_RS00880 and HMPREF9406_RS18810 and HMPREF9406_RS15090 and HMPREF9406_RS05185 and HMPREF9406_RS05190 and HMPREF9406_RS00980 and HMPREF9406_RS00920 and HMPREF9406_RS00865 and HMPREF9406_RS09025 and HMPREF9406_RS02315 and HMPREF9406_RS15080 and HMPREF9406_RS12120 and HMPREF9406_RS01275 and (HMPREF9406_RS01690 or HMPREF9406_RS16820) and HMPREF9406_RS00840 and unknown gene and HMPREF9406_RS09100 and HMPREF9406_RS14435 and HMPREF9406_RS00930 and HMPREF9406_RS17545 and HMPREF9406_RS18320 and HMPREF9406_RS02005 and HMPREF9406_RS11065 and HMPREF9406_RS00875 and HMPREF9406_RS00905 and HMPREF9406_RS00845 and unknown gene

4. RNA transcription
   => RNA transcription  (cytosol)
   Genes: HMPREF9406_RS02890 and unknown gene and HMPREF9406_RS15005 and HMPREF9406_RS17500 and HMPREF9406_RS01645 and unknown gene and HMPREF9406_RS18890 and HMPREF9406_RS05170 and HMPREF9406_RS05175 and unknown gene and HMPREF9406_RS00800 and HMPREF9406_RS03905 and HMPREF9406_RS01285

Boundary reactions, cytosol, leaves the system: 4-Hydroxy-benzyl alcohol; 5-deoxyribose; Hydroquinone.

Boundary reactions, cytosol, both ways: 4,5-dihydroxy-2,3-pentanedione; Produced biomass; Peptidoglycan polymer (n-1 subunits).

Boundary reactions, extracellular space, both ways: meso-2,6-Diaminoheptanedioate; 7-Aminoclonazepam; Acetate; Acetaldehyde; N-acetyl-D-glucosamine; Adenosylcobalamin; L-alanine; L-alanyl-L-aspartate; L-alanyl-L-glutamine; L-alanyl-L-glutamate; L-alanylglycine; L-alanyl-L-histidine; L-alanyl-L-leucine; L-alanyl-L-threonine; 7-Amino Nitrozepam; L-arabinose; Arbutin; Biotin; Butyrate; calcium(2+); Cob(I)alamin; Cob(II)alamin; Cadmium; cellobiose; L-cysteinylglycine; Chloramphenicol; Chloride; Carbon dioxide; Co2+; chromate; Cu2+; Clonazepam; Gemcitabine; 2,2-Difluorodeoxyuridine; 2-deoxy-D-ribose; Ethanol; Fe2+; Fe3+; Folate; Formate; D-Fructose; Fumarate; galactitol; D-Glucosamine; D-glucose; L-glutamine; Glycyl-L-asparagine; Glycyl-L-aspartate; glycine betaine; Glycerol 3-phosphate; Gly-Cys; Glycyl-L-glutamine; Glycyl-L-glutamate; Glycylleucine; Glycyl-L-methionine; Glycylphenylalanine; Glycylproline; Glycyl-L-tyrosine; proton; Water; Hg2+; Hypoxanthine; L-isoleucine; potassium; D-lactate; L-leucine; L-lysine; Maltose; D-Mannose; D-Methionine; L-methionine; L-methionyl-L-alanine; L-methionine-R-sulfoxide; L-Methionine Sulfoxide; magnesium; Mn2+; D-Mannitol; Menaquinone 7; Sodium; Nitrosochloramphenicol; Ammonium; NMN; Nitrate; Nitrazepam, Benzalin, Neozepam; O2; Lead; L-phenylalanine; Protoheme; hydrogenphosphate; (R)-Pantothenate; Phenylpropanoate; L-proline; Putrescine; D-ribose; Riboflavin; Salicin; D-glucitol; sulfate; Spermidine; Succinate; Sucrose; Taurine; Thiamin; Trehalose; L-tyrosine; uracil; L-valine; Zinc.

Genes: HMPREF9406_RS18945, HMPREF9406_RS01455, HMPREF9406_RS17535, HMPREF9406_RS17555, HMPREF9406_RS17645, HMPREF9406_RS01045, HMPREF9406_RS04770, HMPREF9406_RS05555, HMPREF9406_RS01070, HMPREF9406_RS01390, HMPREF9406_RS01385, HMPREF9406_RS03585, HMPREF9406_RS01640, HMPREF9406_RS17515, HMPREF9406_RS09730, HMPREF9406_RS01110, HMPREF9406_RS17520, HMPREF9406_RS01460, HMPREF9406_RS11150, HMPREF9406_RS19605, HMPREF9406_RS17540, HMPREF9406_RS04775, HMPREF9406_RS15085, HMPREF9406_RS18805, HMPREF9406_RS00795, HMPREF9406_RS18875, HMPREF9406_RS01510, HMPREF9406_RS00815, HMPREF9406_RS00805, HMPREF9406_RS00935, HMPREF9406_RS01125, HMPREF9406_RS04755, HMPREF9406_RS00910, HMPREF9406_RS18965, HMPREF9406_RS00900, HMPREF9406_RS16085, HMPREF9406_RS18900, HMPREF9406_RS00855, HMPREF9406_RS00810, HMPREF9406_RS12255, HMPREF9406_RS04750, HMPREF9406_RS00925, HMPREF9406_RS00870, HMPREF9406_RS11500, HMPREF9406_RS13280, HMPREF9406_RS18390, HMPREF9406_RS00985, HMPREF9406_RS09575, HMPREF9406_RS04760, HMPREF9406_RS11495, HMPREF9406_RS16840, HMPREF9406_RS19110, HMPREF9406_RS01000, HMPREF9406_RS00850, HMPREF9406_RS16080, HMPREF9406_RS19015, HMPREF9406_RS19060, HMPREF9406_RS20255, HMPREF9406_RS00915, HMPREF9406_RS19035, HMPREF9406_RS02000, HMPREF9406_RS00895, HMPREF9406_RS01135, HMPREF9406_RS15065, HMPREF9406_RS00890, HMPREF9406_RS19330, HMPREF9406_RS09615, HMPREF9406_RS00860, HMPREF9406_RS07465, HMPREF9406_RS18385, HMPREF9406_RS00885, HMPREF9406_RS05195, HMPREF9406_RS00880, HMPREF9406_RS18810, HMPREF9406_RS15090, HMPREF9406_RS05185, HMPREF9406_RS05190, HMPREF9406_RS00980, HMPREF9406_RS00920, HMPREF9406_RS00865, HMPREF9406_RS09025, HMPREF9406_RS02315, HMPREF9406_RS15080, HMPREF9406_RS12120, HMPREF9406_RS01275, HMPREF9406_RS01690, HMPREF9406_RS16820, HMPREF9406_RS00840, HMPREF9406_RS09100, HMPREF9406_RS14435, HMPREF9406_RS00930, HMPREF9406_RS17545, HMPREF9406_RS18320, HMPREF9406_RS02005, HMPREF9406_RS11065, HMPREF9406_RS00875, HMPREF9406_RS00905, HMPREF9406_RS00845, HMPREF9406_RS02890, HMPREF9406_RS15005, HMPREF9406_RS17500, HMPREF9406_RS01645, HMPREF9406_RS18890, HMPREF9406_RS05170, HMPREF9406_RS05175, HMPREF9406_RS00800, HMPREF9406_RS03905, HMPREF9406_RS01285

Subsystem: Exchange/demand reaction